L-glutamate degradation XI (reductive Stickland reaction) in an organism or community that the file does not name
Subsystem of 180_genome (pavan-kumar-s/community_modelling), a genome-scale metabolic model of an organism or community that the file does not name. It holds 7 reactions and 10 genes.

reaction | equation | compartment | EC | gene rule | PMID
L-Glutamate:NAD+ oxidoreductase (deaminating) | H2O + NAD + L-Glutamate <=> H+ + NH3 + NADH + 2-Oxoglutarate | cytosol | 1.4.1.3 | NODE_2_100677_99361 | -
Butyryl-CoA dehydrogenase (Etf complex) | 2 NADH + Crotonyl-CoA + 2 Oxidizedferredoxin => 2 NAD + Butyryl-CoA + 2 Reducedferredoxin | cytosol | 1.3.1.109 | (NODE_1_1839357_1838275 or NODE_1_491027_492007 or NODE_1_163812_164780) and NODE_1_490214_491002 and (NODE_1_489042_490163 or NODE_1_1841396_1840275 or NODE_1_161607_162743) | -
Butanoyl-CoA:acetate CoA-transferase | Acetate + Butyryl-CoA <=> Acetyl-CoA + Butyrate | cytosol | 2.8.3.1, 2.8.3.8 | NODE_1_483121_484398 or NODE_1_948447_947167 | -
Acetoacetyl-CoA:acetate CoA-transferase | Acetate + Acetoacetyl-CoA <=> Acetyl-CoA + Acetoacetate | cytosol | 2.8.3.1, 2.8.3.8 | NODE_1_483121_484398 or NODE_1_948447_947167 | -
3-hydroxy-5-oxohexanoyl-CoA:acetate CoA-transferase | H+ + Acetyl-CoA + 3-Hydroxy-5-oxohexanoate <=> Acetate + 3-Hydroxy-5-oxohexanoyl-CoA | cytosol | 2.8.3.1, 2.8.3.8 | NODE_1_483121_484398 or NODE_1_948447_947167 | -
Acyl-CoA:acetate CoA-transferase | Acetate + Acyl-CoA => H+ + Acetyl-CoA + Alkanate | cytosol | 2.8.3.1, 2.8.3.8 | NODE_1_483121_484398 or NODE_1_948447_947167 | -
Acetyl-CoA:hexanoate-CoA transferase | Acetyl-CoA + Hexanoate <=> Acetate + Hexanoyl-CoA | cytosol | 2.8.3.1, 2.8.3.8 | NODE_1_483121_484398 or NODE_1_948447_947167 | -